One subsystem of BR_RA_Cellulose (itsamit/BovineGut), a genome-scale metabolic model of an organism or community that the file does not name: 5 reactions and 8 genes.
The model file names no subsystems; reactions are grouped by the subsystem or pathway that their identifiers have in BiGG, VMH, KEGG or MetaCyc, so a group may be only a fragment of its pathway.

1. D fructose 1 6 bisphosphate D glyceraldehyde 3 phosphate lyase glycerone phosphate forming, EC 4.1.2.13
   D-fructose-1,6-bisphosphate <=> Glycerone-phosphate + Glyceraldehyde3-phosphate  (c0br)
   Genes: fig|6666666.1104739.peg.1806

2. sulfopyruvate carboxy-lyase, EC 4.1.1.79
   3-Sulfopyruvate + H+ <=> CO2 + Sulfoacetaldehyde  (c0ra)
   Genes: fig|6666666.1104744.peg.1468

3. ATP:D-fructose-6-phosphate 1-phosphotransferase, EC 2.7.1.11
   D-fructose-6-phosphate + ATP <=> D-fructose-1,6-bisphosphate + ADP + H+  (c0ra)
   Genes: fig|6666666.1104744.peg.2678 or fig|6666666.1104744.peg.460 or fig|6666666.1104744.peg.1779

4. D-Fructose-1,6-bisphosphate 1-phosphohydrolase, EC 3.1.3.11
   H2O + D-fructose-1,6-bisphosphate => Phosphate + D-fructose-6-phosphate  (c0ra)
   Genes: fig|6666666.1104744.peg.1948 or fig|6666666.1104744.peg.1804

5. D fructose 1 6 bisphosphate D glyceraldehyde 3 phosphate lyase glycerone phosphate forming, EC 4.1.2.13
   D-fructose-1,6-bisphosphate <=> Glycerone-phosphate + Glyceraldehyde3-phosphate  (c0ra)
   Genes: fig|6666666.1104744.peg.2822

Genes: fig|6666666.1104739.peg.1806, fig|6666666.1104744.peg.2678, fig|6666666.1104744.peg.460, fig|6666666.1104744.peg.1779, fig|6666666.1104744.peg.1948, fig|6666666.1104744.peg.1804, fig|6666666.1104744.peg.2822, fig|6666666.1104744.peg.1468

Subsystem: Methane metabolism